AGORA2 Escherichia coli KTE232: Citric acid cycle
Organism: Escherichia coli KTE232
26 reactions and 39 genes.

reaction | equation | compartment | EC | gene rule | PMID
aconitase (half-reaction A, Citrate hydro-lyase) | Citrate <=> cis-Aconitate + H2O | cytosol | 4.2.1.3 | WGQ_RS21290 or (WGQ_RS15390 and (WP_001543702.1 or WGQ_RS15390)) | -
aconitase (half-reaction B, Isocitrate hydro-lyase) | cis-Aconitate + H2O <=> Isocitrate | cytosol | 4.2.1.3 | WGQ_RS21290 or (WGQ_RS15390 and (WP_001543702.1 or WGQ_RS15390)) | -
isocitrate dehydrogenase NAD irreversible | Isocitrate + NAD+ => 2-Oxoglutarate + CO2 + NADH | cytosol | - | - | -
2-oxoglutarate dehydrogenase | 2-Oxoglutarate + H+ + Thiamine diphosphate => 3-Carboxy-1-hydroxypropyl-ThPP + CO2 | cytosol | 1.2.4.2 | 1169365.3.153_13.peg or 1169365.3.823_11.peg or 1169365.3.824_12.peg | -
3-Carboxy-1-hydroxypropyl-ThPP:lipoamide | 3-Carboxy-1-hydroxypropyl-ThPP + lipoamide <=> S-Succinyldihydrolipoamide + Thiamine diphosphate | cytosol | 1.2.4.2 | 1169365.3.153_13.peg or 1169365.3.823_11.peg or 1169365.3.824_12.peg | -
Isocitrate Dehydrogenase (NADP) | Isocitrate + NADP+ => 2-Oxoglutarate + CO2 + NADPH | cytosol | 1.1.1.42 | 1169365.3.1240_7.peg | -
Isocitrate lyase | Isocitrate => glyoxylate + Succinate | cytosol | 4.1.3.1 | 1169365.3.4247_41.peg | -
succinate dehydrogenase | FAD + Succinate => FADH2 + Fumarate | cytosol | - | - | -
fumarate reductase | Fumarate + Menaquinol 8 => Menaquinone 8 + Succinate | cytosol | 1.3.99.1 | 1169365.3.4401_26.peg or 1169365.3.4402_24.peg | -
Malate dehydrogenase (menaquinone 8 as acceptor) | L-malate + Menaquinone 8 => Menaquinol 8 + Oxaloacetate | cytosol | 1.1.5.4 | 1169365.3.2395_40.peg | -
Malate Dehydrogenase | L-malate + NAD+ <=> H+ + NADH + Oxaloacetate | cytosol | 1.1.1.299, 1.1.1.37 | 1169365.3.3424_38.peg | -
ITP oxaloacetate carboxy lyase adding ITP phosphoenolpyruvate forming, irreversible | ITP(3-) + Oxaloacetate => CO2 + IDP(3-) + Phosphoenolpyruvate | cytosol | - | WGQ_RS03685 | -
Oxaloacetate synthase, reversible | Citrate + CoA + H+ <=> Acetyl-CoA + H2O + Oxaloacetate | cytosol | 2.3.3.1, 2.3.3.3, 4.1.3.7 | 1169365.3.817.peg | -
phosphoenolpyruvate carboxykinase | ATP + Oxaloacetate => ADP + CO2 + Phosphoenolpyruvate | cytosol | 4.1.1.49 | WGQ_RS04860 | -
succinate dehydrogenase (irreversible) (menaquinone8) | Menaquinone 8 + Succinate => Fumarate + Menaquinol 8 | cytosol | - | 1169365.3.819_29.peg or 1169365.3.820_33.peg | -
fumarate reductase | 2-Demethylmenaquinol 8 + Fumarate => 2-Demethylmenaquinone 8 + Succinate | cytosol | 1.3.99.1 | 1169365.3.4401_26.peg or 1169365.3.4402_24.peg | -
succinate dehydrogenase (irreversible) | Ubiquinone-8 + Succinate => Fumarate + Ubiquinol-8 | cytosol | 1.3.5.2 | 1169365.3.819_29.peg or 1169365.3.820_33.peg | -
fumarate reductase | Fumarate + Ubiquinol-8 => Ubiquinone-8 + Succinate | cytosol | 1.3.99.1 | - | -
succinyl-CoA synthetase (ADP-forming) | ATP + CoA + Succinate <=> ADP + phosphate + Succinyl-CoA | cytosol | 6.2.1.5 | 1169365.3.825_21.peg or 1169365.3.826_20.peg | -
succinyl-CoA:enzyme N6-(dihydrolipoyl)lysine S-succinyltransferase, irreversible | dihydrolipoamide + Succinyl-CoA => S-Succinyldihydrolipoamide + CoA | cytosol | - | 1169365.3.153_13.peg or 1169365.3.823_11.peg or 1169365.3.824_12.peg | -
Fumarase | Fumarate + H2O <=> L-malate | cytosol | 4.2.1.2 | 1169365.3.1722_36.peg or 1169365.3.1723_34.peg or 1169365.3.4369_34.peg or 1169365.3.4387_36.peg | -
(S)-Malate:FAD oxidoreductase, irreversible | FAD + L-malate => FADH2 + Oxaloacetate | cytosol | - | WGQ_RS10560 or WP_000758073.1 | -
Malate dehydrogenase (ubiquinone 8 as acceptor) | L-malate + Ubiquinone-8 => Oxaloacetate + Ubiquinol-8 | cytosol | 1.1.5.4 | 1169365.3.2395_40.peg | -
malic enzyme (NAD) | L-malate + NAD+ => CO2 + NADH + Pyruvate | cytosol | 1.1.1.38 | WP_000433476.1 or WGQ_RS14580 | -
Citrate Lyase | Citrate => Acetate + Oxaloacetate | cytosol | 4.1.3.6 | WGQ_RS18560 or (WP_001543564.1 or WGQ_RS18565) or WGQ_RS18555 | -
succinate dehyrdogenase | FADH2 + Ubiquinone-8 <=> FAD + Ubiquinol-8 | cytosol | 1.3.99.1 | ((WGQ_RS01020 or WGQ_RS18055) and (WP_000775540.1 or WGQ_RS01015 or WGQ_RS00750 or WGQ_RS18060)) or WGQ_RS18070 or WGQ_RS18065 | -